One subsystem of Path2Models BMID000000141908, a genome-scale metabolic model of Dickeya dadantii (strain 3937): 6 reactions and 4 genes.
The model assigns no subsystems; reactions are grouped by the KEGG pathway of their KEGG reaction, so a group may be only a fragment of its pathway. Arrows are two-way because the pipeline did not curate directions.

reaction | equation | compartment | EC | gene rule | PMID
R07771 | AMP + a [lipoyl-carrier protein] N6-lipoyl-L-lysine <=> lipoyl-AMP(1-) + apoprotein | intracellular | 2.7.7.63 | Dda3937_03650 | -
ATP:lipoate adenylyltransferase | H(+) + lipoate + ATP <=> diphosphate(3-) + lipoyl-AMP(1-) | intracellular | 2.7.7.63 | Dda3937_03650 or MetaCyc_GHFQ_2813_MONOMER | -
lipoyl-[acp]:protein N6-lipoyltransferase | holo-[acyl-carrier protein] + a [lipoyl-carrier protein] N6-lipoyl-L-lysine <=> Lipoyl-[acp] + apoprotein | intracellular | 2.3.1.181 | Dda3937_02488 | -
octanoyl-[acp]:sulfur sulfurtransferase | 2 5'-deoxyadenosine + 2 L-methionine zwitterion + Lipoyl-[acp] <=> 2 S-adenosyl-L-methionine + 2 a sulfur acceptor + octanoyl-[acyl-carrier protein] | intracellular | 2.8.1.8 | Dda3937_02489 | -
protein N6-(octanoyl)lysine:sulfur sulfurtransferase | 2 5'-deoxyadenosine + 2 L-methionine zwitterion + a [lipoyl-carrier protein] N6-lipoyl-L-lysine <=> 2 S-adenosyl-L-methionine + Protein N6-(octanoyl)lysine + 2 a sulfur acceptor | intracellular | 2.8.1.8 | Dda3937_02489 | -
octanoyl-[acp]:protein N6-octanoyltransferase | apoprotein + octanoyl-[acyl-carrier protein] <=> Protein N6-(octanoyl)lysine + holo-[acyl-carrier protein] | intracellular | 2.3.1.181 | Dda3937_02488 | -

Subsystem: Lipoic acid metabolism